Genome-scale model of Yarrowia lipolytica W29 (yhong075-sketch/iyali26_gem): Biotin metabolism
Organism: Yarrowia lipolytica
4 reactions and 4 genes.

1. 8-amino-7-oxononanoate synthase (R74), EC 2.3.1.47
   L-alanine + pimeloyl-CoA → coenzyme A + carbon dioxide + 8-amino-7-oxononanoate  (cytoplasm)
   Genes: YALI1_E20766g [YALI1E20766g]

2. dethiobiotin synthase (R266), EC 6.3.3.3
   carbon dioxide + ATP + 7,8-diaminononanoate ⇌ phosphate + ADP + dethiobiotin  (cytoplasm)
   Genes: COBRAProtein274 [YALIUNK1]

3. biotin synthase (R174), EC 2.8.1.6
   dethiobiotin + polysulphur ⇌ 2 H+_p+1 + biotin  (cytoplasm)
   Genes: YALI1_D18845g [YALI1D18845g]

4. biotin-[acetyl-CoA-carboxylase] ligase (R175), EC 6.2.1.11, 6.3.4.10, 6.3.4.11, 6.3.4.9
   ATP + biotin → H+_p+1 + diphosphate + biotinyl-5'-AMP  (cytoplasm)
   Genes: YALI1_E35955g [YALI1E35955g]